One subsystem of azospira_genomic (mishakula-group/community_sampling), a genome-scale metabolic model of an organism or community that the file does not name: 5 reactions and 1 gene.
The model file names no subsystems; reactions are grouped by the subsystem or pathway that their identifiers have in BiGG, VMH, KEGG or MetaCyc, so a group may be only a fragment of its pathway.

- 2-Oxoglutarate0 [oryzae_c] + D-Alanine0 [oryzae_c] + 0.01 oryzae_ALATA_D_oryzae_c upper bound [fraction_reaction] <=> Pyruvate0 [oryzae_c] + D-Glutamate0 [oryzae_c] + 0.01 oryzae_ALATA_D_oryzae_c lower bound [fraction_reaction]. D-Alanine:2-oxoglutarate aminotransferase (EC 2.6.1.21, 2.6.1.10), encoded by oryzae_NC_016616_1_918536_919357.
- 2-Oxoglutarate0 [oryzae_c] + D-Phenylalanine0 [oryzae_c] + 0.01 oryzae_rxn01156_oryzae_c0_oryzae_c upper bound [fraction_reaction] <=> Phenylpyruvate0 [oryzae_c] + D-Glutamate0 [oryzae_c] + 0.01 oryzae_rxn01156_oryzae_c0_oryzae_c lower bound [fraction_reaction]. D-Phenylalanine:2-oxoglutarate aminotransferase (EC 2.6.1.21, 2.6.1.10), encoded by oryzae_NC_016616_1_918536_919357.
- D-Aspartate0 [oryzae_c] + 4-Hydroxy-2-oxoglutarate0 [oryzae_c] + 0.01 oryzae_rxn03426_oryzae_c0_oryzae_c upper bound [fraction_reaction] <=> Oxaloacetate0 [oryzae_c] + 4-Hydroxy-L-glutamate0 [oryzae_c] + 0.01 oryzae_rxn03426_oryzae_c0_oryzae_c lower bound [fraction_reaction]. D-Aspartate:2-oxoglutarate aminotransferase (EC 2.6.1.21, 2.6.1.10), encoded by oryzae_NC_016616_1_918536_919357.
- D-Alanine0 [oryzae_c] + Crosslinked peptideglycan0 [oryzae_c] + 0.01 oryzae_rxn06302_oryzae_c0_oryzae_c upper bound [fraction_reaction] <=> Murein0 [oryzae_c] + 0.01 oryzae_rxn06302_oryzae_c0_oryzae_c lower bound [fraction_reaction]. D-Alanine:2-oxoglutarate aminotransferase (EC 2.6.1.21, 2.6.1.10), encoded by oryzae_NC_016616_1_918536_919357.
- 2-Oxoglutarate0 [oryzae_c] + D-Lysine0 [oryzae_c] + 0.01 oryzae_rxn11943_oryzae_c0_oryzae_c upper bound [fraction_reaction] <=> L-Glutamate0 [oryzae_c] + 2-Oxo-6-aminocaproate0 [oryzae_c] + 0.01 oryzae_rxn11943_oryzae_c0_oryzae_c lower bound [fraction_reaction]. D-Lysine:2-oxoglutarate aminotransferase (EC 2.6.1.21, 2.6.1.10), encoded by oryzae_NC_016616_1_918536_919357.

Subsystem: PWY-8448